AGORA2 Enterococcus faecium Com12: Pyruvate metabolism
Organism: Enterococcus faecium Com12
23 reactions and 37 genes.

- Acetate + ATP <=> Acetyl phosphate + ADP in the cytosol. acetate kinase (EC 2.7.2.1), encoded by WP_002309945.1 or EFVG_RS14175. MetaNetX MNXR390.
- Acetyl-CoA + phosphate <=> Acetyl phosphate + CoA in the cytosol. phosphotransacetylase (EC 2.3.1.8), encoded by WP_002312157.1 or EFVG_RS05665. MetaNetX MNXR4502.
- (R)-Acetoin <=> (S)-Acetoin in the cytosol. (R)-Acetoin racemase, encoded by EFVG_RS16245 or WP_002310420.1 or EFVG_RS13840.
- D-Glyceraldehyde + H+ + NADH <=> Glycerol + NAD+ in the cytosol. alcohol dehydrogenase (glycerol) (EC 1.1.1.1), encoded by EFVG_RS11950 or WP_002292500.1 or EFVG_RS13375 or WP_002313980.1. MetaNetX MNXR68334.
- glycerone + Phosphoenolpyruvate => Dihydroxyacetone phosphate + Pyruvate in the cytosol. Dihydroxyacetone phosphotransferase (EC 2.7.1.121), encoded by EFVG_RS12630 or EFVG_RS12630 or EFVG_RS12640 or EFVG_RS12635. MetaNetX MNXR1539.
- Dihydroxyacetone phosphate => methylglyoxal + phosphate in the cytosol. Methylglyoxal Synthase (EC 4.2.3.3), encoded by WP_002310148.1 or EFVG_RS13245. Rhea 17940; KEGG R01016; MetaNetX MNXR101551.
- Reduced glutathione + methylglyoxal => (R)-S-lactoylglutathionate(1-) in the cytosol. Lactoylglutathione Lyase (EC 4.4.1.5), encoded by EFVG_RS06085 or WP_002308538.1. Rhea 19072; KEGG R02530; MetaNetX MNXR100355.
- H2O + (R)-S-lactoylglutathionate(1-) => Reduced glutathione + H+ + D-lactate in the cytosol. Hydroxyacylglutathione Hydrolase (EC 3.1.2.6), encoded by EFVG_RS09715. Rhea 25248; KEGG R01736; MetaNetX MNXR100353.
- 2 Ferricytochrome c + D-lactate => 2 Ferrocytochrome C + 2 H+ + Pyruvate in the cytosol. D-Lactate dehydrogenase irreversible (EC 1.1.2.4, 1.1.2.5), encoded by EFVG_RS10060. MetaNetX MNXR68632.
- 2-Oxobutanoate + H+ + Pyruvate => (S)-2-Aceto-2-hydroxybutanoate + CO2 in the cytosol. 2-aceto-2-hydroxybutanoate synthase (EC 2.2.1.6), encoded by WP_002313569.1. MetaNetX MNXR76182.
- D-lactate + NAD+ <=> H+ + NADH + Pyruvate in the cytosol. D-Lactate Dehydrogenase (EC 1.1.1.28), encoded by EFVG_RS10060 or EFVG_RS10060. Rhea 16372; KEGG R00704; MetaNetX MNXR101037.
- CoA + Pyruvate => Acetyl-CoA + Formate in the cytosol. pyruvate formate lyase (EC 2.3.1.54), encoded by EFVG_RS10200 or EFVG_RS10195. MetaNetX MNXR4175.
- Acetaldehyde + CoA + NAD+ <=> Acetyl-CoA + H+ + NADH in the cytosol. acetaldehyde dehydrogenase (acetylating) (EC 1.2.1.10), encoded by EFVG_RS11950. MetaNetX MNXR353.
- Acetyl-CoA + Carboxybiotin-carboxyl-carrier protein => Holocarboxylase (biotin covalent bound to Lys residue of apoC) + Malonyl-CoA in the cytosol. Acetyl-CoA:carbon-dioxide ligase (ADP-forming) (EC 6.4.1.2), encoded by EFVG_RS14430 and EFVG_RS14425. MetaNetX MNXR48676.
- Acetyl-CoA + CO2 + Reduced ferredoxin <=> CoA + Oxidized ferredoxin + H+ + Pyruvate in the cytosol. Pyruvate-flavodoxin oxidoreductase (EC 1.2.7.-) (EC 1.2.7.1), encoded by EFVG_RS07945. MetaNetX MNXR84837.
- H+ + O2 + phosphate + Pyruvate => Acetyl phosphate + CO2 + Hydrogen peroxide in the cytosol. pyruvate oxidase (EC 1.2.3.3), encoded by EFVG_RS10920 or WP_002313922.1. MetaNetX MNXR4372.
- D-lactate + Ubiquinone-8 => Pyruvate + Ubiquinol-8 in the cytosol. D-lactate dehydrogenase (EC 1.1.2.4), encoded by EFVG_RS10060. MetaNetX MNXR69308.
- L-lactate => Acetaldehyde + Formate in the cytosol. S lactate acetaldehyde lyase formate forming, encoded by EFVG_RS11110.
- glycolaldehyde + H+ + NADH <=> 1,2-Ethanediol + NAD+ in the cytosol. Lactaldehyde reductase (glycolaldehyde), encoded by WP_002312462.1 or EFVG_RS12010. MetaNetX MNXR14888.
- 2 Ferricytochrome c + L-lactate => 2 Ferrocytochrome C + 2 H+ + Pyruvate in the cytosol. L-Lactate dehydrogenase, irreversible, encoded by WP_002309279.1 or EFVG_RS09110 or E6A31_RS12500 or EFVG_RS16295.
- L-lactate + Ubiquinone-8 => Pyruvate + Ubiquinol-8 in the cytosol. L-Lactate dehydrogenase (ubiquinone) (EC 1.1.2.3), encoded by EFVG_RS09110 or E6A31_RS12500 or WP_002309279.1 or EFVG_RS16295. MetaNetX MNXR55668.
- L-lactate + Menaquinone 8 => Menaquinol 8 + Pyruvate in the cytosol. L-Lactate dehydrogenase (menaquinone) (EC 1.1.2.3), encoded by EFVG_RS09110 or E6A31_RS12500 or WP_002309279.1 or EFVG_RS16295. MetaNetX MNXR69304.
- Acetate + Diphosphate => Acetyl phosphate + phosphate in the cytosol. Pyrophosphate:acetate phosphotransferase, encoded by WP_002313642.1 or EFVG_RS07595. MetaNetX MNXR8294.

Genes: EFVG_RS11950, EFVG_RS14430, EFVG_RS14425, WP_002313569.1, WP_002309945.1, EFVG_RS14175, EFVG_RS16245, WP_002310420.1, EFVG_RS13840, WP_002292500.1, EFVG_RS13375, WP_002313980.1, EFVG_RS12630, EFVG_RS12640, EFVG_RS12635, EFVG_RS10060, EFVG_RS09715, EFVG_RS11110, WP_002312462.1, EFVG_RS12010, EFVG_RS06085, WP_002308538.1, WP_002309279.1, EFVG_RS09110, E6A31_RS12500, EFVG_RS16295, WP_002310148.1, EFVG_RS13245, EFVG_RS10200, EFVG_RS10195, EFVG_RS07945, WP_002313642.1, EFVG_RS07595, WP_002312157.1, EFVG_RS05665, EFVG_RS10920, WP_002313922.1